One subsystem of Path2Models BMID000000141241, a genome-scale metabolic model of Deinococcus radiodurans (strain ATCC 13939 / DSM 20539 / JCM 16871 / LMG 4051 / NBRC 15346 / NCIMB 9279 / R1 / VKM B-1422): 43 reactions and 70 genes.
The model assigns no subsystems; reactions are grouped by the KEGG pathway of their KEGG reaction, so a group may be only a fragment of its pathway. Arrows are two-way because the pipeline did not curate directions.

reaction | equation | compartment | EC | gene rule | PMID
Acetyl-CoA:acetyl-CoA C-acetyltransferase | CoA + acetoacetyl-CoA(4-) <=> 2 acetyl-CoA(4-) | intracellular | 2.3.1.16, 2.3.1.9 | DR_1072 or DR_1428 or DR_1960 or DR_A0053 | -
acetyl-CoA:enzyme N6-(dihydrolipoyl)lysine S-acetyltransferase | dihydrolipoylprotein + acetyl-CoA(4-) <=> CoA + [Dihydrolipoyllysine-residue acetyltransferase] S-acetyldihydrolipoyllysine | intracellular | 2.3.1.12 | DR_0032 or DR_0256 or DR_0257 or DR_2370 or DR_2526 | -
R03270 | H(+) + [Dihydrolipoyllysine-residue acetyltransferase] S-acetyldihydrolipoyllysine + Thiamine diphosphate <=> 2-Hydroxyethyl-ThPP + Enzyme N6-(lipoyl)lysine | intracellular | 1.2.4.1 | DR_0257 or DR_0032 or DR_0256 or DR_2370 or DR_2526 | -
pyruvate:thiamin diphosphate acetaldehydetransferase (decarboxylating) | H(+) + H(+) + pyruvate + Thiamine diphosphate <=> CO(2) + 2-Hydroxyethyl-ThPP | intracellular | 1.2.4.1, 2.2.1.6, 4.1.1.1 | DR_0257 or DR_1516 or DR_1517 or DR_0032 or DR_0256 or DR_2370 or DR_2526 or MetaCyc_GH46_266_MONOMER | -
ATP:oxaloacetate carboxy-lyase (transphosphorylating;phosphoenolpyruvate-forming) | CO(2) + ADP + phosphoenolpyruvate <=> ATP + oxaloacetate | intracellular | 4.1.1.49 | DR_0977 or DR_1283 or MetaCyc_GH46_1312_MONOMER or MetaCyc_GH46_1003_MONOMER | -
(S)-malate:NAD+ oxidoreductase | H(+) + NADH(2-) + oxaloacetate <=> NAD(+) + (S)-malate | intracellular | 1.1.1.299, 1.1.1.37, 1.1.1.38 | DR_0325 or MetaCyc_GH46_335_MONOMER | -
(S)-malate hydro-lyase (fumarate-forming) | H2O + fumarate(2-) <=> (S)-malate | intracellular | 4.2.1.2 | DR_2627 or MetaCyc_GH46_2682_MONOMER | -
(S)-malate:NAD+ oxidoreductase (decarboxylating) | NAD(+) + (S)-malate <=> NADH(2-) + CO(2) + pyruvate | intracellular | 1.1.1.38, 1.1.1.39, 1.1.1.40, 4.1.1.3 | DR_2583 or DR_A0276 or MetaCyc_GH46_2967_MONOMER or MetaCyc_GH46_2638_MONOMER | -
phosphate:oxaloacetate carboxy-lyase (adding phosphate;phosphoenolpyruvate-forming) | H(+) + oxaloacetate + phosphate <=> CO(2) + H2O + phosphoenolpyruvate | intracellular | 4.1.1.31 | DR_1283 or DR_0977 | -
pyruvate:ferredoxin 2-oxidoreductase (CoA-acetylating) | H(+) + CO(2) + reduced ferredoxin + acetyl-CoA(4-) <=> CoA + oxidized ferredoxin + pyruvate | intracellular | 1.2.7.-, 1.2.7.1 | DR_0032 or DR_0256 or DR_0257 or DR_2370 or DR_2526 | -
(S)-Lactate:NAD+ oxidoreductase | H(+) + NADH(2-) + pyruvate <=> (S)-lactate + NAD(+) | intracellular | 1.1.1.27 | DR_2364 or MetaCyc_GH46_2413_MONOMER | -
(S)-Lactate:ferricytochrome-c 2-oxidoreductase | 2 H(+) + pyruvate + 2 ferrocytochrome c <=> (S)-lactate + 2 ferricytochrome c | intracellular | 1.1.2.3 | DR_2364 | -
(R)-Lactate:ferricytochrome-c 2-oxidoreductase | 2 H(+) + pyruvate + 2 ferrocytochrome c <=> 2 ferricytochrome c + (R)-lactate | intracellular | 1.1.2.4 | DR_1026 | -
(R)-Lactate:NAD+ oxidoreductase | H(+) + NADH(2-) + pyruvate <=> (R)-lactate + NAD(+) | intracellular | 1.1.1.28 | - | -
(R)-S-Lactoylglutathione hydrolase | H(+) + (R)-lactate + glutathione <=> (R)-S-lactoylglutathionate(1-) + H2O | intracellular | 3.1.2.6 | - | -
(R)-S-Lactoylglutathione methylglyoxal-lyase (isomerizing) | methylglyoxal + glutathione <=> (R)-S-lactoylglutathionate(1-) | intracellular | 4.4.1.5 | MetaCyc_GH46_2254_MONOMER | -
Acetaldehyde:NAD+ oxidoreductase | H2O + acetaldehyde + NAD(+) <=> 2 H(+) + NADH(2-) + acetate | intracellular | 1.17.1.4, 1.2.1.18, 1.2.1.19, 1.2.1.21, 1.2.1.22, 1.2.1.24, 1.2.1.28, 1.2.1.3, 1.2.1.31, 1.2.1.32, 1.2.1.36, 1.2.1.39, 1.2.1.41, 1.2.1.46, 1.2.1.47, 1.2.1.48, 1.2.1.5, 1.2.1.69, 1.2.1.8, 1.5.1.12 | DR_A0126 or DR_A0348 or MetaCyc_GH46_2817_MONOMER or MetaCyc_GH46_2910_MONOMER or MetaCyc_GH46_3039_MONOMER or MetaCyc_GH46_2430_MONOMER | -
ATP:acetate phosphotransferase | acetyl phosphate(2-) + ADP <=> acetate + ATP | intracellular | 2.7.2.1, 2.7.2.15 | DR_2602 or MetaCyc_GH46_2657_MONOMER | -
ATP:acetate adenylyltransferase | H(+) + acetate + ATP <=> diphosphate(3-) + acetyl AMP | intracellular | 6.2.1.1 | DR_0460 or DR_2471 | -
acetyl adenylate:CoA acetyltransferase | H(+) + AMP + acetyl-CoA(4-) <=> CoA + acetyl AMP | intracellular | 6.2.1.1 | DR_0460 or DR_2471 | -
diphosphate:acetate phosphotransferase | acetyl phosphate(2-) + phosphate <=> diphosphate(3-) + acetate | intracellular | 2.7.2.12 | DR_2602 | -
Acetaldehyde:NADP+ oxidoreductase | H2O + NADP(+) + acetaldehyde <=> 2 H(+) + acetate + NADPH | intracellular | 1.2.1.3, 1.2.1.4, 1.2.1.5 | DR_A0126 or DR_A0348 | -
Acetyl phosphate phosphohydrolase | H2O + acetyl phosphate(2-) <=> H(+) + acetate + phosphate | intracellular | 3.6.1.7 | DR_0929 | -
Acetate:CoA ligase (ADP-forming) | CoA + acetate + ATP <=> acetyl-CoA(4-) + ADP + phosphate | intracellular | 6.2.1.13 | DR_0460 or DR_2471 or MetaCyc_GH46_471_MONOMER or MetaCyc_GH46_2520_MONOMER | -
acetyl-CoA:3-methyl-2-oxobutanoate C-acetyltransferase (thioester-hydrolysing, carboxymethyl-forming) | H2O + acetyl-CoA(4-) + 3-methyl-2-oxobutanoate <=> H(+) + CoA + (2S)-2-isopropylmalate(2-) | intracellular | 2.3.3.13, 4.1.3.12 | DR_1482 or MetaCyc_GH46_1512_MONOMER | -
acetyl-CoA:2-oxoglutarate C-acetyltransferase (thioester-hydrolysing, carboxymethyl forming) | H2O + 2-oxoglutarate + acetyl-CoA(4-) <=> H(+) + (2R)-homocitrate + CoA | intracellular | 2.3.3.14, 4.1.3.21 | DR_1238 or MetaCyc_GH46_1265_MONOMER | -
acetyl-CoA:phosphate acetyltransferase | CoA + acetyl phosphate(2-) <=> acetyl-CoA(4-) + phosphate | intracellular | 2.3.1.8 | DR_0073 or MetaCyc_GH46_78_MONOMER | -
acetyl-CoA:glyoxylate C-acetyltransferase (thioester-hydrolysing, carboxymethyl-forming) | H2O + acetyl-CoA(4-) + glyoxylate <=> H(+) + CoA + (S)-malate | intracellular | 2.3.3.9, 4.1.3.2 | DR_1155 or DR_A0277 or MetaCyc_GH46_2968_MONOMER or MetaCyc_GH46_1182_MONOMER | -
(S)-Lactate:oxaloacetate oxidoreductase | pyruvate + (S)-malate <=> (S)-lactate + oxaloacetate | intracellular | 1.1.99.7 | DR_2364 | -
(S)-lactaldehyde:NAD+ oxidoreductase | H2O + (S)-lactaldehyde + NAD(+) <=> 2 H(+) + NADH(2-) + (S)-lactate | intracellular | 1.2.1.-, 1.2.1.21, 1.2.1.22 | - | -
enzyme N6-(dihydrolipoyl)lysine:NAD+ oxidoreductase | H(+) + NADH(2-) + Enzyme N6-(lipoyl)lysine <=> dihydrolipoylprotein + NAD(+) | intracellular | 1.8.1.4 | DR_2370 or DR_2526 or DR_0083 or DR_0287 or DR_0029 or DR_0030 or DR_0032 or DR_0256 or DR_0257 | -
acetaldehyde:NAD+ oxidoreductase (CoA-acetylating) | H(+) + NADH(2-) + acetyl-CoA(4-) <=> CoA + acetaldehyde + NAD(+) | intracellular | 1.2.1.10 | MetaCyc_GH46_2817_MONOMER or MetaCyc_GH46_2910_MONOMER or MetaCyc_GH46_3039_MONOMER or MetaCyc_GH46_2430_MONOMER | -
GTP:oxaloacetate carboxy-lyase (adding GTP;phosphoenolpyruvate-forming) | H(+) + oxaloacetate + GTP <=> CO(2) + GDP(2-) + phosphoenolpyruvate | intracellular | 4.1.1.32 | DR_0977 or DR_1283 or MetaCyc_GH46_1312_MONOMER | -
ITP:oxaloacetate carboxy-lyase (adding ITP; phosphoenolpyruvate-forming) | H(+) + CO(2) + phosphoenolpyruvate + IDP <=> ITP(3-) + oxaloacetate | intracellular | 4.1.1.32, 4.1.1.49 | DR_0977 or DR_1283 | -
(S)-malate:NADP+ oxidoreductase | H(+) + oxaloacetate + NADPH <=> NADP(+) + (S)-malate | intracellular | 1.1.1.299, 1.1.1.82 | DR_0325 or MetaCyc_GH46_2967_MONOMER or MetaCyc_GH46_2638_MONOMER | -
(S)-Malate:NADP+ oxidoreductase(oxaloacetate-decarboxylating) | CO(2) + pyruvate + NADPH <=> NADP(+) + (S)-malate | intracellular | 1.1.1.38, 1.1.1.39, 1.1.1.40, 4.1.1.3 | MetaCyc_GH46_2967_MONOMER or MetaCyc_GH46_2638_MONOMER | -
diphosphate:oxaloacetate carboxy-lyase (transphosphorylating;phosphoenolpyruvate-forming) | CO(2) + phosphoenolpyruvate + phosphate <=> diphosphate(3-) + oxaloacetate | intracellular | 4.1.1.38 | MetaCyc_GH46_1312_MONOMER | -
ATP:pyruvate 2-O-phosphotransferase | pyruvate + ATP <=> H(+) + ADP + phosphoenolpyruvate | intracellular | 2.7.1.40 | DR_2635 or DR_2499 or DR_1727 or MetaCyc_GH46_2690_MONOMER | -
ATP:pyruvate,water phosphotransferase | H2O + pyruvate + ATP <=> 2 H(+) + AMP + phosphoenolpyruvate + phosphate | intracellular | 2.7.9.2 | DR_1727 or DR_2635 or MetaCyc_GH46_3204_MONOMER or MetaCyc_GH46_3205_MONOMER or MetaCyc_GH46_1758_MONOMER | -
NTP:pyruvate O2-phosphotransferase | pyruvate + ribonucleoside triphosphate <=> ribonucleoside diphosphate + phosphoenolpyruvate | intracellular | 2.7.1.40 | DR_2635 or DR_1727 | -
Acetyl-CoA:carbon-dioxide ligase (ADP-forming) | H(+) + malonyl-CoA(5-) + ADP + phosphate <=> acetyl-CoA(4-) + ATP + bicarbonate | intracellular | 6.4.1.2 | DR_0117 or DR_0118 or DR_1214 or DR_1215 | -
Acetyl-CoA:formate C-acetyltransferase | CoA + pyruvate <=> acetyl-CoA(4-) + formate | intracellular | 1.97.1.4, 2.3.1.54 | DR_0032 or DR_0256 or DR_0257 or DR_2370 or DR_2526 | -
Succinate:ubiquinone oxidoreductase | succinate(2-) + Ubiquinone <=> Ubiquinol + fumarate(2-) | intracellular | 1.3.5.1 | DR_0951 or DR_0952 or DR_0953 or DR_0954 | -

Subsystem: Pyruvate metabolism